# Naphthalene degradation - Streptococcus pneumoniae 670-6B (serotype 6B)
KEGG pathway snb00626
Organism: Streptococcus pneumoniae 670-6B (serotype 6B) (Prokaryotes > Bacteria > Bacilli > Streptococcus)
Genes are placed on KEGG's reference pathway by orthology. The organism may not use every step.
Class: Metabolism > Xenobiotics biodegradation and metabolism

## Reactions
- 1-Hydroxymethylnaphthalene => 1-Naphthaldehyde. 1-Hydroxymethylnaphthalene + NAD+ <=> 1-Naphthaldehyde + NADH + H+ (R06917, EC 1.1.1.1). Catalysed by acetaldehyde dehydrogenase / alcohol dehydrogenase: SP670_2105; alcohol dehydrogenase, propanol-preferring: SP670_0357.
- (2-Naphthyl)methanol => 2-Naphthaldehyde. (2-Naphthyl)methanol + NAD+ <=> 2-Naphthaldehyde + NADH + H+ (R06927, EC 1.1.1.1). Catalysed by acetaldehyde dehydrogenase / alcohol dehydrogenase: SP670_2105; alcohol dehydrogenase, propanol-preferring: SP670_0357.
